GCA_025147325.1 (dienerlab/2026_strain_course): oleate biosynthesis IV (anaerobic)
Organism: an organism or community that the file does not name
75 reactions and 6 genes.

- H+ + NADH + (2E)-Dodecenoyl-[acp] → NAD + Dodecanoyl-ACP in the cytosol. Dodecanoyl-[acyl-carrier protein]:malonyl-CoA C-acyltransferase(decarboxylating, oxoacyl- and enoyl-reducing) (EC 2.3.1.85, 2.3.1.86), encoded by CP102262_1_558 or CP102262_1_865. KEGG R04724; MetaNetX MNXR109080.
- H+ + Dodecanoyl-ACP + Malonyl-acyl-carrierprotein- → CO2 + 3-oxotetradecanoyl-acp + ACP in the cytosol. dodecanoyl-[acyl-carrier-protein]:malonyl-[acyl-carrier-protein] C-acyltransferase (decarboxylating) (EC 2.3.1.85, 2.3.1.86), encoded by CP102262_1_1100 or CP102262_1_558 or CP102262_1_775 or CP102262_1_865. KEGG R04726; MetaNetX MNXR109082.
- NADP + HMA ⇌ H+ + NADPH + 3-oxotetradecanoyl-acp in the cytosol. (3R)-3-Hydroxytetradecanoyl-[acyl-carrier-protein]:NADP+ oxidoreductase (EC 2.3.1.85, 2.3.1.86), encoded by CP102262_1_289 or CP102262_1_558 or CP102262_1_865. KEGG R04566; MetaNetX MNXR94944.
- (R)-3-Hydroxybutanoyl-[acyl-carrier protein] → H2O + But-2-enoyl-[acyl-carrier protein] in the cytosol. (3R)-3-Hydroxybutanoyl-[acyl-carrier-protein] hydro-lyase (EC 4.2.1.59), encoded by CP102262_1_1305. KEGG R04428; MetaNetX MNXR94886.
- H+ + NADH + But-2-enoyl-[acyl-carrier protein] → NAD + Butyryl-ACP in the cytosol. Butyryl-[acyl-carrier protein]:malonyl-CoA C-acyltransferase(decarboxylating, oxoacyl- and enoyl-reducing) (EC 2.3.1.85, 2.3.1.86), encoded by CP102262_1_558 or CP102262_1_865. KEGG R04429; MetaNetX MNXR108883.
- H+ + Butyryl-ACP + Malonyl-acyl-carrierprotein- → CO2 + 3-Oxohexanoyl-[acp] + ACP in the cytosol. butyryl-[acyl-carrier protein]:malonyl-[acyl-carrier-protein] C-acyltransferase (decarboxylating) (EC 2.3.1.85, 2.3.1.86), encoded by CP102262_1_1100 or CP102262_1_558 or CP102262_1_775 or CP102262_1_865. KEGG R04952; MetaNetX MNXR109245.
- NADP + D-3-Hydroxyhexanoyl-[acp] ⇌ H+ + NADPH + 3-Oxohexanoyl-[acp] in the cytosol. (3R)-3-Hydroxyhexanoyl-[acyl-carrier-protein]:NADP+ oxidoreductase (EC 2.3.1.85, 2.3.1.86), encoded by CP102262_1_289 or CP102262_1_558 or CP102262_1_865. KEGG R04953; MetaNetX MNXR94952.
- (R)-3-Hydroxyacyl-[acyl-carrier protein] ⇌ H2O + But-2-enoyl-[acyl-carrier protein] in the cytosol. 3-hydroxyacyl-[acyl-carrier-protein] dehydratase (n-C4:0) (EC 4.2.1.59), encoded by CP102262_1_1305.
- D-3-Hydroxyhexanoyl-[acp] ⇌ H2O + (2E)-Hexenoyl-[acp] in the cytosol. (3R)-3-Hydroxybutanoyl-[acyl-carrier-protein] hydro-lyase (EC 2.3.1.85, 2.3.1.86), encoded by CP102262_1_1305 or CP102262_1_558 or CP102262_1_865. KEGG R04954; MetaNetX MNXR94887.
- H+ + NADH + (2E)-Hexenoyl-[acp] → NAD + Hexanoyl-ACP in the cytosol. Hexanoyl-[acyl-carrier protein]:malonyl-CoA C-acyltransferase(decarboxylating, oxoacyl- and enoyl-reducing) (EC 2.3.1.85, 2.3.1.86), encoded by CP102262_1_558 or CP102262_1_865. KEGG R04955; MetaNetX MNXR109246.
- H+ + Hexanoyl-ACP + Malonyl-acyl-carrierprotein- → CO2 + 3-oxooctanoyl-acp + ACP in the cytosol. hexanoyl-[acyl-carrier protein]:malonyl-[acyl-carrier-protein] C-acyltransferase (decarboxylating) (EC 2.3.1.85, 2.3.1.86), encoded by CP102262_1_1100 or CP102262_1_558 or CP102262_1_775 or CP102262_1_865. KEGG R04957; MetaNetX MNXR109248.
- NADP + (R)-3-Hydroxyoctanoyl-[acyl-carrier protein] ⇌ H+ + NADPH + 3-oxooctanoyl-acp in the cytosol. (3R)-3-Hydroxyoctanoyl-[acyl-carrier-protein]:NADP+ oxidoreductase (EC 2.3.1.85, 2.3.1.86), encoded by CP102262_1_289 or CP102262_1_558 or CP102262_1_865. KEGG R04536; MetaNetX MNXR94953.
- R-3-hydroxypalmitoyl-acyl-carrierprotein- ⇌ H2O + (2E)-Hexadecenoyl-[acp] in the cytosol. (3R)-3-Hydroxypalmitoyl-[acyl-carrier-protein] hydro-lyase (EC 2.3.1.85, 2.3.1.86), encoded by CP102262_1_1305 or CP102262_1_558 or CP102262_1_865. KEGG R04544; MetaNetX MNXR94881.
- H+ + NADH + (2E)-Hexadecenoyl-[acp] → NAD + hexadecanoyl-acp in the cytosol. Hexadecanoyl-[acyl-carrier protein]:malonyl-CoA C-acyltransferase(decarboxylating, oxoacyl- and enoyl-reducing) (EC 2.3.1.85, 2.3.1.86), encoded by CP102262_1_558 or CP102262_1_865. KEGG R04969; MetaNetX MNXR109258.
- H+ + NADH + (2E)-Hexadecenoyl-[acp] → NAD + Palmitoyl-ACP in the cytosol. trans hexadecenoyl-[acp] reductase (EC 1.3.1.9), no gene assigned.
- H+ + Malonyl-acyl-carrierprotein- + Palmitoyl-ACP → CO2 + ACP + 3-Oxooctadecanoyl-[acyl-carrier protein] in the cytosol. 3-oxoacyl-[acyl-carrier-protein] synthase (n-C18:0) (EC 2.3.1.179, 2.3.1.41), encoded by CP102262_1_775.
- H+ + NADPH + 3-Oxooctadecanoyl-[acyl-carrier protein] ⇌ NADP + R-3-Hydroxyoctadecanoyl-acyl-carrierprotein- in the cytosol. 3-oxoacyl-[acyl-carrier-protein] reductase (n-C18:0) (EC 1.1.1.100), encoded by CP102262_1_289.
- R-3-Hydroxyoctadecanoyl-acyl-carrierprotein- → H2O + trans-octadec-2-enoyl-[acyl-carrier protein] in the cytosol. 3-hydroxyacyl-[acyl-carrier-protein] dehydratase (n-C18:0) (EC 4.2.1.59), encoded by CP102262_1_1305. KEGG R07764; MetaNetX MNXR94883.
- (R)-3-Hydroxyoctanoyl-[acyl-carrier protein] → H2O + (2E)-Octenoyl-[acp] in the cytosol. (3R)-3-Hydroxybutanoyl-[acyl-carrier-protein] hydro-lyase (EC 2.3.1.85, 2.3.1.86), encoded by CP102262_1_1305 or CP102262_1_558 or CP102262_1_865. KEGG R04537; MetaNetX MNXR94888.
- H+ + NADH + (2E)-Octenoyl-[acp] → NAD + Octanoyl-ACP in the cytosol. Octanoyl-[acyl-carrier protein]:malonyl-CoA C-acyltransferase(decarboxylating, oxoacyl- and enoyl-reducing) (EC 2.3.1.85, 2.3.1.86), encoded by CP102262_1_558 or CP102262_1_865. KEGG R04958; MetaNetX MNXR109249.
- H+ + Octanoyl-ACP + Malonyl-acyl-carrierprotein- → CO2 + 3-oxodecanoyl-acp + ACP in the cytosol. Octanoyl-[acyl-carrier protein]:malonyl-[acyl-carrier-protein] C-acyltransferase (decarboxylating) (EC 2.3.1.85, 2.3.1.86), encoded by CP102262_1_1100 or CP102262_1_558 or CP102262_1_775 or CP102262_1_865. KEGG R04960; MetaNetX MNXR109251.
- H+ + NADPH + 3-oxodecanoyl-acp → NADP + (R)-3-Hydroxydecanoyl-[acyl-carrier protein] in the cytosol. (3R)-3-Hydroxydecanoyl-[acyl-carrier-protein]:NADP+ oxidoreductase (EC 2.3.1.85, 2.3.1.86), encoded by CP102262_1_289 or CP102262_1_558 or CP102262_1_865. KEGG R04534; MetaNetX MNXR94941.
- (R)-3-Hydroxydecanoyl-[acyl-carrier protein] ⇌ H2O + (2E)-Decenoyl-[acp] in the cytosol. (3R)-3-Hydroxybutanoyl-[acyl-carrier-protein] hydro-lyase (EC 2.3.1.85, 2.3.1.86), encoded by CP102262_1_1305 or CP102262_1_558 or CP102262_1_865. KEGG R04535; MetaNetX MNXR94876.
- H+ + NADH + (2E)-Decenoyl-[acp] → NAD + Decanoyl-ACP in the cytosol. Decanoyl-[acyl-carrier protein]:malonyl-CoA C-acyltransferase(decarboxylating, oxoacyl- and enoyl-reducing) (EC 2.3.1.85, 2.3.1.86), encoded by CP102262_1_558 or CP102262_1_865. KEGG R04961; MetaNetX MNXR109252.
- H+ + Decanoyl-ACP + Malonyl-acyl-carrierprotein- → CO2 + 3-oxododecanoyl-acp + ACP in the cytosol. Decanoyl-[acyl-carrier protein]:malonyl-[acyl-carrier-protein] C-acyltransferase (decarboxylating) (EC 2.3.1.85, 2.3.1.86), encoded by CP102262_1_1100 or CP102262_1_558 or CP102262_1_775 or CP102262_1_865. KEGG R04963; MetaNetX MNXR109254.
- NADP + D-3-Hydroxydodecanoyl-[acp] ⇌ H+ + NADPH + 3-oxododecanoyl-acp in the cytosol. (3R)-3-Hydroxydodecanoyl-[acyl-carrier-protein]:NADP+ oxidoreductase (EC 2.3.1.85, 2.3.1.86), encoded by CP102262_1_289 or CP102262_1_558 or CP102262_1_865. KEGG R04964; MetaNetX MNXR94942.
- HMA ⇌ H2O + (2E)-Tetradecenoyl-[acp] in the cytosol. (3R)-3-Hydroxypalmitoyl-[acyl-carrier-protein] hydro-lyase (EC 2.3.1.85, 2.3.1.86), encoded by CP102262_1_1305 or CP102262_1_558 or CP102262_1_865. KEGG R04568; MetaNetX MNXR94879.
- H+ + NADH + (2E)-Tetradecenoyl-[acp] → NAD + Myristoyl-ACP in the cytosol. Tetradecanoyl-[acyl-carrier protein]:malonyl-CoA C-acyltransferase(decarboxylating, oxoacyl- and enoyl-reducing) (EC 2.3.1.85, 2.3.1.86), encoded by CP102262_1_558 or CP102262_1_865. KEGG R04966; MetaNetX MNXR109255.
- H+ + Myristoyl-ACP + Malonyl-acyl-carrierprotein- → CO2 + 3-oxohexadecanoyl-acp + ACP in the cytosol. Tetradecanoyl-[acyl-carrier protein]:malonyl-[acyl-carrier-protein] C-acyltransferase (decarboxylating) (EC 2.3.1.85, 2.3.1.86), encoded by CP102262_1_1100 or CP102262_1_558 or CP102262_1_775 or CP102262_1_865. KEGG R04968; MetaNetX MNXR109257.
- NADP + R-3-hydroxypalmitoyl-acyl-carrierprotein- ⇌ H+ + NADPH + 3-oxohexadecanoyl-acp in the cytosol. (3R)-3-Hydroxypalmitoyl-[acyl-carrier-protein]:NADP+ oxidoreductase (EC 2.3.1.85, 2.3.1.86), encoded by CP102262_1_289 or CP102262_1_558 or CP102262_1_865. KEGG R04543; MetaNetX MNXR94946.
- NADP + (R)-3-Hydroxybutanoyl-[acyl-carrier protein] ⇌ H+ + NADPH + Acetoacetyl-ACP in the cytosol. (3R)-3-Hydroxybutanoyl-[acyl-carrier protein]:NADP+ oxidoreductase (EC 2.3.1.85, 2.3.1.86), encoded by CP102262_1_289 or CP102262_1_558 or CP102262_1_865. KEGG R04533; MetaNetX MNXR94951.
- H+ + Malonyl-acyl-carrierprotein- + Acetyl-ACP → CO2 + Acetoacetyl-ACP + ACP in the cytosol. Acyl-[acyl-carrier-protein]:malonyl-[acyl-carrier-protein] C-acyltransferase (decarboxylating) (EC 2.3.1.85, 2.3.1.86), encoded by CP102262_1_1100 or CP102262_1_558 or CP102262_1_775 or CP102262_1_865. KEGG R04355; MetaNetX MNXR100912.
- H+ + NADPH + 4-methyl-3-oxo-hexanoyl-ACP ⇌ NADP + 4-methyl-3-hydroxy-hexanoyl-ACP in the cytosol. 4-methyl-3-oxo-hexanoyl-ACP:NADP+ oxidoreductase (EC 1.1.1.100), encoded by CP102262_1_289.
- H+ + NADPH + 6-methyl-3-oxo-octanoyl-ACP ⇌ NADP + 6-methyl-3-hydroxy-octanoyl-ACP in the cytosol. 6-methyl-3-oxo-octanoyl-ACP:NADP+ oxidoreductase (EC 1.1.1.100), encoded by CP102262_1_289.
- H+ + NADPH + 8-methyl-3-oxo-decanoyl-ACP ⇌ NADP + 8-methyl-3-hydroxy-decanoyl-ACP in the cytosol. 8-methyl-3-oxo-decanoyl-ACP:NADP+ oxidoreductase (EC 1.1.1.100), encoded by CP102262_1_289.
- H+ + NADPH + 10-methyl-3-oxo-dodecanoyl-ACP ⇌ NADP + 10-methyl-3-hydroxy-dodecanoyl-ACP in the cytosol. 10-methyl-3-oxo-dodecanoyl-ACP:NADP+ oxidoreductase (EC 1.1.1.100), encoded by CP102262_1_289.
- H+ + NADPH + 12-methyl-3-oxo-tetra-decanoyl-ACP ⇌ NADP + 12-methyl-3-hydroxy-tetra-decanoyl-ACP in the cytosol. 12-methyl-3-oxo-tetra-decanoyl-ACP:NADP+ oxidoreductase (EC 1.1.1.100), encoded by CP102262_1_289.
- H+ + NADPH + 14-methyl-3-oxo-hexa-decanoyl-ACP ⇌ NADP + 14-methyl-3-hydroxy-hexa-decanoyl-ACP in the cytosol. 14-methyl-3-oxo-hexa-decanoyl-ACP:NADP+ oxidoreductase (EC 1.1.1.100), encoded by CP102262_1_289.
- H+ + NADPH + 5-methyl-3-oxo-hexanoyl-ACP ⇌ NADP + 5-methyl-3-hydroxy-hexanoyl-ACP in the cytosol. 5-methyl-3-oxo-hexanoyl-ACP:NADP+ oxidoreductase (EC 1.1.1.100), encoded by CP102262_1_289.
- H+ + NADPH + 7-methyl-3-oxo-octanoyl-ACP ⇌ NADP + 7-methyl-3-hydroxy-octanoyl-ACP in the cytosol. 7-methyl-3-oxo-octanoyl-ACP:NADP+ oxidoreductase (EC 1.1.1.100), encoded by CP102262_1_289.
- H+ + NADPH + 9-methyl-3-oxo-decanoyl-ACP ⇌ NADP + 9-methyl-3-hydroxy-decanoyl-ACP in the cytosol. 9-methyl-3-oxo-decanoyl-ACP:NADP+ oxidoreductase (EC 1.1.1.100), encoded by CP102262_1_289.
- H+ + NADPH + 11-methyl-3-oxo-dodecanoyl-ACP ⇌ NADP + 11-methyl-3-hydroxy-dodecanoyl-ACP in the cytosol. 11-methyl-3-oxo-dodecanoyl-ACP:NADP+ oxidoreductase (EC 1.1.1.100), encoded by CP102262_1_289.
- H+ + NADPH + 13-methyl-3-oxo-tetra-decanoyl-ACP ⇌ NADP + 13-methyl-3-hydroxy-tetra-decanoyl-ACP in the cytosol. 13-methyl-3-oxo-tetra-decanoyl-ACP:NADP+ oxidoreductase (EC 1.1.1.100), encoded by CP102262_1_289.
- H+ + NADPH + 15-methyl-3-oxo-hexa-decanoyl-ACP ⇌ NADP + 15-methyl-3-hydroxy-hexa-decanoyl-ACP in the cytosol. 15-methyl-3-oxo-hexa-decanoyl-ACP:NADP+ oxidoreductase (EC 1.1.1.100), encoded by CP102262_1_289.
- H+ + NADPH + 4-methyl-3-oxo-pentanoyl-ACP ⇌ NADP + 4-methyl-3-hydroxy-pentanoyl-ACP in the cytosol. 4-methyl-3-oxo-pentanoyl-ACP:NADP+ oxidoreductase (EC 1.1.1.100), encoded by CP102262_1_289.
- H+ + NADPH + 6-methyl-3-oxo-heptanoyl-ACP ⇌ NADP + 6-methyl-3-hydroxy-heptanoyl-ACP in the cytosol. 6-methyl-3-oxo-heptanoyl-ACP:NADP+ oxidoreductase (EC 1.1.1.100), encoded by CP102262_1_289.
- H+ + NADPH + 8-methyl-3-oxo-nonanoyl-ACP ⇌ NADP + 8-methyl-3-hydroxy-nonanoyl-ACP in the cytosol. 8-methyl-3-oxo-nonanoyl-ACP:NADP+ oxidoreductase (EC 1.1.1.100), encoded by CP102262_1_289.
- H+ + NADPH + 10-methyl-3-oxo-undecanoyl-ACP ⇌ NADP + 10-methyl-3-hydroxy-undecanoyl-ACP in the cytosol. 10-methyl-3-oxo-undecanoyl-ACP:NADP+ oxidoreductase (EC 1.1.1.100), encoded by CP102262_1_289.
- H+ + NADPH + 12-methyl-3-oxo-tridecanoyl-ACP ⇌ NADP + 12-methyl-3-hydroxy-tridecanoyl-ACP in the cytosol. 12-methyl-3-oxo-tridecanoyl-ACP:NADP+ oxidoreductase (EC 1.1.1.100), encoded by CP102262_1_289.
- H+ + NADPH + 14-methyl-3-oxo-pentadecanoyl-ACP ⇌ NADP + 14-methyl-3-hydroxy-pentadecanoyl-ACP in the cytosol. 14-methyl-3-oxo-pentadecanoyl-ACP:NADP+ oxidoreductase (EC 1.1.1.100), encoded by CP102262_1_289.
- H+ + NADPH + 3-Oxooctodecanoyl-ACP ⇌ NADP + 3-Hydroxyoctodecanoyl-ACP in the cytosol. 3-Hydroxyoctodecanoyl-ACP:NADP+ oxidoreductase (EC 1.1.1.100), encoded by CP102262_1_289.
- H+ + NADH + trans-2,3-Dehydroacyl-[acyl-carrier protein] → NAD + Acyl-[acyl-carrier protein] in the cytosol. acyl-[acyl-carrier-protein]:NAD+ oxidoreductase (EC 1.3.1.9), no gene assigned. KEGG R01403; MetaNetX MNXR106970.
- R-3-hydroxypalmitoyl-acyl-carrierprotein- ⇌ H2O + 2-Hexadecenoyl-[acyl-carrier protein] in the cytosol. (3R)-3-Hydroxypalmitoyl-[acyl-carrier protein] hydro-lyase (EC 4.2.1.59), encoded by CP102262_1_1305.
- H+ + NADH + (2E)-Octadecenoyl-[acp] → NAD + Stearoyl-[acyl-carrier protein] in the cytosol. rxn07579 (EC 1.3.1.9), no gene assigned. KEGG R07765; MetaNetX MNXR111353.
- H+ + Malonyl-acyl-carrierprotein- + cis-dec-3-enoyl-[acyl-carrier protein] → CO2 + ACP + 3-oxo-cis-dodec-5-enoyl-[acyl-carrier protein] in the cytosol. 3-oxoacyl-[acyl-carrier-protein] synthase (n-C12:1) (EC 2.3.1.179, 2.3.1.41), encoded by CP102262_1_775.
- H+ + NADPH + 3-oxo-cis-dodec-5-enoyl-[acyl-carrier protein] ⇌ NADP + (R)-3-hydroxy-cis-dodec-5-enoyl-[acyl-carrier protein] in the cytosol. 3-oxoacyl-[acyl-carrier-protein] reductase (n-C12:1) (EC 1.1.1.100), encoded by CP102262_1_289.
- (R)-3-hydroxy-cis-dodec-5-enoyl-[acyl-carrier protein] → H2O + trans-3-cis-5-dodecenoyl-[acyl-carrier protein] in the cytosol. 3-hydroxyacyl-[acyl-carrier-protein] dehydratase (n-C12:1) (EC 4.2.1.59), encoded by CP102262_1_1305.
- H+ + NADH + trans-3-cis-5-dodecenoyl-[acyl-carrier protein] ⇌ NAD + cis-dodec-5-enoyl-[acyl-carrier protein] in the cytosol. enoyl-[acyl-carrier-protein] reductase (NADH) (n-C12:1) (EC 1.3.1.9), no gene assigned.
- H+ + Malonyl-acyl-carrierprotein- + cis-dodec-5-enoyl-[acyl-carrier protein] → CO2 + ACP + 3-oxo-cis-myristol-7-eoyl-[acyl-carrier protein] in the cytosol. 3-oxoacyl-[acyl-carrier-protein] synthase (n-C14:1) (EC 2.3.1.179, 2.3.1.41), encoded by CP102262_1_775.
- H+ + NADPH + 3-oxo-cis-myristol-7-eoyl-[acyl-carrier protein] ⇌ NADP + (R)-3-hydroxy-cis-myristol-7-eoyl-[acyl-carrier protein] in the cytosol. 3-oxoacyl-[acyl-carrier-protein] reductase (n-C14:1) (EC 1.1.1.100), encoded by CP102262_1_289.
- (R)-3-hydroxy-cis-myristol-7-eoyl-[acyl-carrier protein] → H2O + trans-3-cis-7-myristoleoyl-[acyl-carrier protein] in the cytosol. 3-hydroxyacyl-[acyl-carrier-protein] dehydratase (n-C14:1) (EC 4.2.1.59), encoded by CP102262_1_1305.
- H+ + NADH + trans-3-cis-7-myristoleoyl-[acyl-carrier protein] ⇌ NAD + Tetradecenoyl-ACP in the cytosol. enoyl-[acyl-carrier-protein] reductase (NADH) (n-C14:1) (EC 1.3.1.9), no gene assigned.
- H+ + Malonyl-acyl-carrierprotein- + Tetradecenoyl-ACP → CO2 + ACP + 3-oxo-cis-palm-9-eoyl-[acyl-carrier protein] in the cytosol. 3-oxoacyl-[acyl-carrier-protein] synthase (n-C16:1) (EC 2.3.1.179, 2.3.1.41), encoded by CP102262_1_775.
- H+ + NADPH + 3-oxo-cis-palm-9-eoyl-[acyl-carrier protein] ⇌ NADP + (R)-3-hydroxy-cis-palm-9-eoyl-[acyl-carrier protein] in the cytosol. 3-oxoacyl-[acyl-carrier-protein] reductase (n-C16:1) (EC 1.1.1.100), encoded by CP102262_1_289.
- (R)-3-hydroxy-cis-palm-9-eoyl-[acyl-carrier protein] → H2O + trans-3-cis-9-palmitoleoyl-[acyl-carrier protein] in the cytosol. 3-hydroxyacyl-[acyl-carrier-protein] dehydratase (n-C16:1) (EC 4.2.1.59), encoded by CP102262_1_1305.
- H+ + NADH + trans-3-cis-9-palmitoleoyl-[acyl-carrier protein] ⇌ NAD + Hexadecenoyl-ACP in the cytosol. enoyl-[acyl-carrier-protein] reductase (NADH) (n-C16:1) (EC 1.3.1.9), no gene assigned.
- H+ + Malonyl-acyl-carrierprotein- + Hexadecenoyl-ACP → CO2 + ACP + 3-oxo-cis-vacc-11-enoyl-[acyl-carrier protein] in the cytosol. 3-oxoacyl-[acyl-carrier-protein] synthase (n-C18:1) (EC 2.3.1.179, 2.3.1.41), encoded by CP102262_1_775.
- H+ + NADPH + 3-oxo-cis-vacc-11-enoyl-[acyl-carrier protein] ⇌ NADP + (R)-3-hydroxy-cis-vacc-11-enoyl-[acyl-carrier protein] in the cytosol. 3-oxoacyl-[acyl-carrier-protein] reductase (n-C18:1) (EC 1.1.1.100), encoded by CP102262_1_289.
- (R)-3-hydroxy-cis-vacc-11-enoyl-[acyl-carrier protein] → H2O + trans-3-cis-11-vacceoyl-[acyl-carrier protein] in the cytosol. 3-hydroxyacyl-[acyl-carrier-protein] dehydratase (n-C18:1) (EC 4.2.1.59), encoded by CP102262_1_1305.
- H+ + NADH + trans-3-cis-11-vacceoyl-[acyl-carrier protein] ⇌ NAD + Octadecenoyl-ACP in the cytosol. enoyl-[acyl-carrier-protein] reductase (NADH) (n-C18:1) (EC 1.3.1.9), no gene assigned.
- 12 H+ + 8 NADPH + 4 Malonyl-acyl-carrierprotein- + Iso-C6:0 ACP → 4 CO2 + 4 H2O + 8 NADP + 4 ACP + Iso-C14:0 ACP in the cytosol. b-ketoacyl synthetase (Iso-C14:0) (EC 2.3.1.179, 2.3.1.41), encoded by CP102262_1_775.
- 12 H+ + 8 NADPH + 4 Malonyl-acyl-carrierprotein- + Iso-C7:0 ACP → 4 CO2 + 4 H2O + 8 NADP + 4 ACP + iso-C15:0 ACP in the cytosol. b-ketoacyl synthetase (Iso-C15:0) (EC 2.3.1.179, 2.3.1.41), encoded by CP102262_1_775.
- 15 H+ + 10 NADPH + 5 Malonyl-acyl-carrierprotein- + Fatty Acid (n-C5:0 ACP) → 5 CO2 + 5 H2O + 10 NADP + 5 ACP + pentadecanoyl-ACP (n-C15:0ACP) in the cytosol. b-ketoacyl synthetase (C15:0) (EC 2.3.1.179, 2.3.1.41), encoded by CP102262_1_775.
- 15 H+ + 10 NADPH + 5 Malonyl-acyl-carrierprotein- + Iso-C6:0 ACP → 5 CO2 + 5 H2O + 10 NADP + 5 ACP + Iso-C16:0 ACP in the cytosol. b-ketoacyl synthetase (Iso-C16:0) (EC 2.3.1.179, 2.3.1.41), encoded by CP102262_1_775.
- 18 H+ + 12 NADPH + 6 Malonyl-acyl-carrierprotein- + Fatty Acid (n-C5:0 ACP) → 6 CO2 + 6 H2O + 12 NADP + 6 ACP + heptadecanoyl-ACP (n-C17:0ACP) in the cytosol. b-ketoacyl synthetase (C17:0) (EC 2.3.1.179, 2.3.1.41), encoded by CP102262_1_775.

Genes: CP102262_1_558, CP102262_1_865, CP102262_1_1305, CP102262_1_289, CP102262_1_1100, CP102262_1_775